One subsystem of . (ModelSEED/MicrobiomeNotebooks), a genome-scale metabolic model of Phocaeicola plebeius DSM 17135: 18 reactions and 24 genes.
The model file names no subsystems; reactions are grouped by the subsystem or pathway that their identifiers have in BiGG, VMH, KEGG or MetaCyc, so a group may be only a fragment of its pathway.

- H2O + 2 NAD + UDP-glucose ⇌ 2 NADH + 3 H+ + UDPglucuronate in the cytosol. UDP-glucose:NAD+ 6-oxidoreductase (EC 1.1.1.22), encoded by CDLIDF_12645 or CDLIDF_12705.
- ATP + D-Ribulose → ADP + H+ + D-Ribulose5-phosphate in the cytosol. ATP:D-ribulose 5-phosphotransferase (EC 2.7.1.16, 2.7.1.47), encoded by CDLIDF_15815.
- 5-Dehydro-4-deoxy-D-glucuronate ⇌ 2,5-Diketo-3-deoxy-D-gluconate in the cytosol. 5-Dehydro-4-deoxy-D-glucuronate ketol-isomerase (EC 5.3.1.17), encoded by CDLIDF_06310.
- NAD + 2-keto-3-deoxygluconate ⇌ NADH + H+ + 2,5-Diketo-3-deoxy-D-gluconate in the cytosol. 2-Dehydro-3-deoxy-D-gluconate:NAD+ 5-oxidoreductase (EC 1.1.1.125, 1.1.1.127), encoded by CDLIDF_04805.
- L-Arabinose ⇌ L-Ribulose in the cytosol. L-Arabinose aldose-ketose-isomerase (EC 5.3.1.4), encoded by CDLIDF_03500 or CDLIDF_15810.
- ATP + L-Ribulose → ADP + H+ + L-ribulose-5-phosphate in the cytosol. ATP:L-ribulose 5-phosphotransferase (EC 2.7.1.16), encoded by CDLIDF_15815.
- L-ribulose-5-phosphate ⇌ D-Xylulose5-phosphate in the cytosol. L-ribulose-5-phosphate 4-epimerase (EC 5.1.3.4), encoded by CDLIDF_15805.
- Xylose ⇌ D-Lyxulose in the cytosol. D-xylose aldose-ketose-isomerase (EC 5.3.1.5), encoded by CDLIDF_08035.
- ATP + D-Lyxulose → ADP + H+ + D-Xylulose5-phosphate in the cytosol. ATP:D-xylulose 5-phosphotransferase (EC 2.7.1.17), encoded by CDLIDF_08040.
- D-Galacturonate ⇌ D-Tagaturonate in the cytosol. D-Galacturonate aldose-ketose-isomerase (EC 5.3.1.12), encoded by CDLIDF_14690.
- NAD + D-Altronate ⇌ NADH + H+ + D-Tagaturonate in the cytosol. D-Altronate:NAD+ 3-oxidoreductase (EC 1.1.1.58), encoded by CDLIDF_00540 or CDLIDF_11920 or CDLIDF_14685.
- galacturonate ⇌ D-Tagaturonate in the cytosol. D-Galacturonate aldose-ketose-isomerase (EC 5.3.1.12), encoded by CDLIDF_14690.
- ATP + L-Lyxulose → ADP + H+ + L-Xylulose 1-phosphate in the cytosol. ATP:L-xylulose 1-phosphotransferase (EC 2.7.1.5), encoded by CDLIDF_04620 or CDLIDF_09690.
- D-Altronate → H2O + 2-keto-3-deoxygluconate in the cytosol. D-altronate hydro-lyase (2-dehydro-3-deoxy-D-gluconate-forming) (EC 4.2.1.7), encoded by CDLIDF_00545 or CDLIDF_11925 or CDLIDF_14280.
- NAD + D-Mannonate ⇌ NADH + H+ + D-Fructuronate in the cytosol. D-Mannonate:NAD+ 5-oxidoreductase (EC 1.1.1.57), encoded by CDLIDF_00315 or CDLIDF_03310.
- Glucuronate ⇌ D-Fructuronate in the cytosol. D-glucuronate aldose-ketose-isomerase (EC 5.3.1.12), encoded by CDLIDF_14690.
- D-Mannonate → H2O + 2-keto-3-deoxygluconate in the cytosol. D-mannonate hydro-lyase (EC 4.2.1.8), encoded by CDLIDF_00310 or CDLIDF_03305.
- L-Lyxulose ⇌ L-Lyxose in the cytosol. L-lyxose aldose-ketose-isomerase (EC 5.3.1.-), encoded by CDLIDF_04615.

Subsystem: Pentose and glucuronate interconversions